# Biosynthesis of cofactors - Panicum virgatum (switchgrass) (part 2 of 2)
KEGG pathway pvir01240
Organism: Panicum virgatum (switchgrass) (Eukaryotes > Plants > Monocots > Grass family)
Projected from a reference pathway through KEGG orthologs, so not all of it need apply to this organism.

Adenine ribonucleotide biosynthesis, IMP => ADP,ATP (module M00049, complete in this genome)
3) AMP => ADP. ATP + AMP <=> 2 ADP (R00127, EC 2.7.4.3). Catalysed by adenylate kinase: 120642824, 120647433, 120663813, 120677568, 120678405, 120678881, 120680767, 120691683, 120697005, 120711143, 120711233, 120712040; adenylate kinase: 120658140, 120669354.
4) ADP => ATP. ATP + NDP <=> ADP + Nucleoside triphosphate (R00331, EC 2.7.4.6). Catalysed by nucleoside-diphosphate kinase: 120650174, 120651644, 120661373, 120661380, 120664396, 120666414, 120688155, 120688388, 120699725, 120700411.

Lipoic acid biosynthesis, plants and bacteria, octanoyl-ACP => dihydrolipoyl-E2/H (module M00881, complete in this genome)
1) Octanoyl-[acp] => [Lipoyl-carrier protein E2]-N6-octanoyl-L-lysine. Octanoyl-[acp] + Lipoyl-carrier protein E2 <=> [Lipoyl-carrier protein E2]-N6-octanoyl-L-lysine + Acyl-carrier protein (R12427, EC 2.3.1.181). Catalysed by lipoyl(octanoyl) transferase: 120666799, 120666800, 120699989.
2) [Lipoyl-carrier protein E2]-N6-octanoyl-L-lysine => Enzyme N6-(dihydrolipoyl)lysine. [Lipoyl-carrier protein E2]-N6-octanoyl-L-lysine + [Fe-S] cluster scaffold protein carrying a [4Fe-4S]2+ cluster + 2 S-Adenosyl-L-methionine + 2 Reduced [2Fe-2S] ferredoxin + 8 H+ <=> Enzyme N6-(dihydrolipoyl)lysine + [Fe-S] cluster scaffold protein + 2 Hydrogen sulfide + 4 Fe2+ + 2 L-Methionine + 2 5'-Deoxyadenosine + 2 Oxidized [2Fe-2S] ferredoxin (R12423, EC 2.8.1.8). Catalysed by lipoyl synthase: 120642267, 120673579, 120683993, 120698159, 120708182.
3) From the substrate of step 1: Octanoyl-[acp] => [Glycine cleavage system H]-N6-octanoyl-L-lysine. Octanoyl-[acp] + Glycine cleavage system H <=> [Glycine cleavage system H]-N6-octanoyl-L-lysine + Acyl-carrier protein (R12428, EC 2.3.1.181). Catalysed by lipoyl(octanoyl) transferase: 120666799, 120666800, 120699989; lipoyl(octanoyl) transferase 2: 120652541, 120690429.
4) [Glycine cleavage system H]-N6-octanoyl-L-lysine => Dihydrolipoylprotein. [Glycine cleavage system H]-N6-octanoyl-L-lysine + [Fe-S] cluster scaffold protein carrying a [4Fe-4S]2+ cluster + 2 S-Adenosyl-L-methionine + 2 Reduced [2Fe-2S] ferredoxin + 8 H+ <=> Dihydrolipoylprotein + [Fe-S] cluster scaffold protein + 2 Hydrogen sulfide + 4 Fe2+ + 2 L-Methionine + 2 5'-Deoxyadenosine + 2 Oxidized [2Fe-2S] ferredoxin (R12424, EC 2.8.1.8). Catalysed by lipoyl synthase: 120642267, 120673579, 120683993, 120698159, 120708182.

Glutathione biosynthesis, glutamate => glutathione (module M00118, complete in this genome)
1) L-Glutamate => gamma-L-Glutamyl-L-cysteine. ATP + L-Glutamate + L-Cysteine <=> ADP + Orthophosphate + gamma-L-Glutamyl-L-cysteine (R00894, EC 6.3.2.2). Catalysed by glutamate---cysteine ligase: 120664147, 120674587, 120697344, 120710535.
2) gamma-L-Glutamyl-L-cysteine => Glutathione. ATP + gamma-L-Glutamyl-L-cysteine + Glycine <=> ADP + Orthophosphate + Glutathione (R00497, EC 6.3.2.3). Catalysed by glutathione synthase: 120645143, 120665985, 120666353, 120686068, 120699640.

Plastoquinone biosynthesis, homogentisate + solanesyl-PP => plastoquinol (module M00933, complete in this genome)
1) Homogentisate + all-trans-Nonaprenyl diphosphate => 2-Methyl-6-solanyl-1,4-benzoquinol. Homogentisate + all-trans-Nonaprenyl diphosphate <=> 2-Methyl-6-solanyl-1,4-benzoquinol + Diphosphate + CO2 (R08782, EC 2.5.1.117). Catalysed by homogentisate solanesyltransferase: 120656371, 120661772, 120692591, 120707832.
2) 2-Methyl-6-solanyl-1,4-benzoquinol => Plastoquinol-9. S-Adenosyl-L-methionine + 2-Methyl-6-solanyl-1,4-benzoquinol <=> S-Adenosyl-L-homocysteine + Plastoquinol-9 (R10709, EC 2.1.1.295). Catalysed by MPBQ/MSBQ methyltransferase: 120666941, 120684537, 120684538, 120685323, 120686264, 120700139.

Pimeloyl-ACP biosynthesis, BioC-BioH pathway, malonyl-ACP => pimeloyl-ACP (module M00572, partly present)
1) Malonyl-[acyl-carrier protein] => Malonyl-[acp] methyl ester. Reaction R09543. No gene is listed for this step.
2) Malonyl-[acp] methyl ester => 3-Ketoglutaryl-[acp] methyl ester. Malonyl-[acp] methyl ester + Malonyl-[acyl-carrier protein] <=> 3-Ketoglutaryl-[acp] methyl ester + CO2 + Acyl-carrier protein (R10115, EC 2.3.1.179). Catalysed by 3-oxoacyl-[acyl-carrier-protein] synthase II: 120641132, 120641546, 120649160, 120652111, 120654979, 120659028, 120661831, 120670173, 120682815, 120688077, 120694485, 120695605, 120702909.
3) 3-Ketoglutaryl-[acp] methyl ester => 3-Hydroxyglutaryl-[acp] methyl ester. 3-Ketoglutaryl-[acp] methyl ester + NADPH + H+ <=> 3-Hydroxyglutaryl-[acp] methyl ester + NADP+ (R10116, EC 1.1.1.100). Catalysed by 3-oxoacyl-[acyl-carrier protein] reductase: 120640680, 120644839, 120650887, 120650888, 120655792, 120657467, 120660167, 120662835, 120663042, 120682615, 120689215, 120689655, 120689656, 120689657, 120702770, 120706272.
4) 3-Hydroxyglutaryl-[acp] methyl ester => Enoylglutaryl-[acp] methyl ester. 3-Hydroxyglutaryl-[acp] methyl ester <=> Enoylglutaryl-[acp] methyl ester + H2O (R10117, EC 4.2.1.59). Catalysed by 3-hydroxyacyl-[acyl-carrier-protein] dehydratase: 120665366, 120679134, 120698576, 120711805.
5) Enoylglutaryl-[acp] methyl ester => Glutaryl-[acp] methyl ester. Enoylglutaryl-[acp] methyl ester + NADPH + H+ <=> Glutaryl-[acp] methyl ester + NADP+ (R10118, EC 1.3.1.10). Catalysed by enoyl-[acyl-carrier protein] reductase I: 120660159, 120673796, 120679230, 120712057.
6) Glutaryl-[acp] methyl ester => 3-Ketopimeloyl-[acp] methyl ester. Glutaryl-[acp] methyl ester + Malonyl-[acyl-carrier protein] <=> 3-Ketopimeloyl-[acp] methyl ester + CO2 + Acyl-carrier protein (R10119, EC 2.3.1.179). Catalysed by 3-oxoacyl-[acyl-carrier-protein] synthase II: 120641132, 120641546, 120649160, 120652111, 120654979, 120659028, 120661831, 120670173, 120682815, 120688077, 120694485, 120695605, 120702909.
7) 3-Ketopimeloyl-[acp] methyl ester => 3-Hydroxypimeloyl-[acp] methyl ester. 3-Ketopimeloyl-[acp] methyl ester + NADPH + H+ <=> 3-Hydroxypimeloyl-[acp] methyl ester + NADP+ (R10120, EC 1.1.1.100). Catalysed by 3-oxoacyl-[acyl-carrier protein] reductase: 120640680, 120644839, 120650887, 120650888, 120655792, 120657467, 120660167, 120662835, 120663042, 120682615, 120689215, 120689655, 120689656, 120689657, 120702770, 120706272.
8) 3-Hydroxypimeloyl-[acp] methyl ester => Enoylpimeloyl-[acp] methyl ester. 3-Hydroxypimeloyl-[acp] methyl ester <=> Enoylpimeloyl-[acp] methyl ester + H2O (R10121, EC 4.2.1.59). Catalysed by 3-hydroxyacyl-[acyl-carrier-protein] dehydratase: 120665366, 120679134, 120698576, 120711805.
9) Enoylpimeloyl-[acp] methyl ester => Pimeloyl-[acyl-carrier protein] methyl ester. Enoylpimeloyl-[acp] methyl ester + NADPH + H+ <=> Pimeloyl-[acyl-carrier protein] methyl ester + NADP+ (R10122, EC 1.3.1.10). Catalysed by enoyl-[acyl-carrier protein] reductase I: 120660159, 120673796, 120679230, 120712057.
10) Pimeloyl-[acyl-carrier protein] methyl ester => Pimeloyl-[acyl-carrier protein]. Reaction R09725. No gene is listed for this step.

Heme biosynthesis, bacteria, glutamyl-tRNA => coproporphyrin III => heme (module M00926, partly present)
1) L-Glutamyl-tRNA(Glu) => (S)-4-Amino-5-oxopentanoate. Reaction R04109 (120650600, 120687870), as in step 2 of module M00121.
2) (S)-4-Amino-5-oxopentanoate => 5-Aminolevulinate. Reaction R02272 (120665081, 120698284), as in step 3 of module M00121.
3) 5-Aminolevulinate => Porphobilinogen. Reaction R00036 (120668728, 120704415), as in step 4 of module M00121.
4) Porphobilinogen => Hydroxymethylbilane. Reaction R00084 (120654762, 120663874), as in step 5 of module M00121.
5) Hydroxymethylbilane => Uroporphyrinogen III. Reaction R03165 (120642509, 120647061, 120691032), as in step 6 of module M00121.
6) Uroporphyrinogen III => Coproporphyrinogen III. Reaction R03197 (120652437, 120673431, 120692711, 120707461), as in step 7 of module M00121.
7) Coproporphyrinogen III => Coproporphyrin III. Coproporphyrinogen III + 3 Oxygen <=> Coproporphyrin III + 3 Hydrogen peroxide (R04178, EC 1.3.3.15). Catalysed by protoporphyrinogen/coproporphyrinogen III oxidase: 120673534, 120682329, 120706607.
8) Coproporphyrin III => Fe-coproporphyrin III. Fe-coproporphyrin III + 2 H+ <=> Coproporphyrin III + Fe2+ (R11329, EC 4.99.1.9). Catalysed by protoporphyrin/coproporphyrin ferrochelatase: 120656088, 120660269, 120674723, 120704950.
9) Fe-coproporphyrin III => Heme. Reaction R11522. No gene is listed for this step.

Siroheme biosynthesis, glutamyl-tRNA => siroheme (module M00846, partly present)
1) L-Glutamyl-tRNA(Glu) => (S)-4-Amino-5-oxopentanoate. Reaction R04109 (120650600, 120687870), as in step 2 of module M00121.
2) (S)-4-Amino-5-oxopentanoate => 5-Aminolevulinate. Reaction R02272 (120665081, 120698284), as in step 3 of module M00121.
3) 5-Aminolevulinate => Porphobilinogen. Reaction R00036 (120668728, 120704415), as in step 4 of module M00121.
4) Porphobilinogen => Hydroxymethylbilane. Reaction R00084 (120654762, 120663874), as in step 5 of module M00121.
5) Hydroxymethylbilane => Uroporphyrinogen III. Reaction R03165 (120642509, 120647061, 120691032), as in step 6 of module M00121.
6) Uroporphyrinogen III => Precorrin 2. 2 S-Adenosyl-L-methionine + Uroporphyrinogen III <=> 2 S-Adenosyl-L-homocysteine + Precorrin 2 (R03194, EC 2.1.1.107). Catalysed by uroporphyrin-III C-methyltransferase: 120675635, 120707523.
7) Precorrin 2 => Sirohydrochlorin. Reaction R03947. No gene is listed for this step.
8) Sirohydrochlorin => Siroheme. Siroheme + 2 H+ <=> Fe2+ + Sirohydrochlorin (R02864, EC 4.99.1.4). Catalysed by sirohydrochlorin ferrochelatase: 120655497, 120699011.

Ubiquinone biosynthesis, eukaryotes, 4-hydroxybenzoate + polyprenyl-PP => ubiquinone (module M00128, partly present)
1) 4-Hydroxybenzoate + all-trans-Polyprenyl diphosphate => 4-Hydroxy-3-polyprenylbenzoate. all-trans-Polyprenyl diphosphate + 4-Hydroxybenzoate <=> 4-Hydroxy-3-polyprenylbenzoate + Diphosphate (R05000, EC 2.5.1.39). Catalysed by 4-hydroxybenzoate polyprenyltransferase: 120650716, 120669178, 120671504, 120703269.
2) 4-Hydroxy-3-polyprenylbenzoate => 3,4-Dihydroxy-5-polyprenylbenzoate. 4-Hydroxy-3-polyprenylbenzoate + 2 Reduced [2Fe-2S] ferredoxin + Oxygen + 2 H+ <=> 3,4-Dihydroxy-5-polyprenylbenzoate + 2 Oxidized [2Fe-2S] ferredoxin + H2O (R08770, EC 1.14.15.45). Catalysed by 4-hydroxy-3-polyprenylbenzoate 5-hydroxylase / 2-methoxy-6-polyprenylphenol 4-hydroxylase: 120649158, 120692270.
3) 3,4-Dihydroxy-5-polyprenylbenzoate => 3-Methoxy-4-hydroxy-5-polyprenylbenzoate. 3,4-Dihydroxy-5-polyprenylbenzoate + S-Adenosyl-L-methionine <=> 3-Methoxy-4-hydroxy-5-polyprenylbenzoate + S-Adenosyl-L-homocysteine (R08771, EC 2.1.1.114). Catalysed by polyprenyldihydroxybenzoate methyltransferase / 3-demethylubiquinol 3-O-methyltransferase: 120649130, 120670471, 120687479, 120702650.
4) 3-Methoxy-4-hydroxy-5-polyprenylbenzoate => 2-Polyprenyl-6-methoxyphenol. Reaction R08772. No gene is listed for this step.
5) 2-Polyprenyl-6-methoxyphenol => 2-Methoxy-6-all-trans-polyprenyl-1,4-benzoquinol. 2-Polyprenyl-6-methoxyphenol + 2 Reduced [2Fe-2S] ferredoxin + Oxygen + 2 H+ <=> 2-Methoxy-6-all-trans-polyprenyl-1,4-benzoquinol + 2 Oxidized [2Fe-2S] ferredoxin + H2O (R13426, EC 1.14.15.46). Catalysed by 4-hydroxy-3-polyprenylbenzoate 5-hydroxylase / 2-methoxy-6-polyprenylphenol 4-hydroxylase: 120649158, 120692270.
6) 2-Methoxy-6-all-trans-polyprenyl-1,4-benzoquinol => 5-Methoxy-2-methyl-3-(all-trans-polyprenyl)benzene-1,4-diol. S-Adenosyl-L-methionine + 2-Methoxy-6-all-trans-polyprenyl-1,4-benzoquinol <=> S-Adenosyl-L-homocysteine + 5-Methoxy-2-methyl-3-(all-trans-polyprenyl)benzene-1,4-diol (R09737, EC 2.1.1.201). Catalysed by 2-methoxy-6-polyprenyl-1,4-benzoquinol methylase: 120643587, 120685660.
7) 5-Methoxy-2-methyl-3-(all-trans-polyprenyl)benzene-1,4-diol => 2-Polyprenyl-3-methyl-6-methoxy-1,4-benzoquinone. Reaction R13456. No gene is listed for this step.
8) 2-Polyprenyl-3-methyl-6-methoxy-1,4-benzoquinone => 2-Polyprenyl-3-methyl-5-hydroxy-6-methoxy-1,4-benzoquinone. Reaction R13408. No gene is listed for this step.
9) 2-Polyprenyl-3-methyl-5-hydroxy-6-methoxy-1,4-benzoquinone => Ubiquinone. 2-Polyprenyl-3-methyl-5-hydroxy-6-methoxy-1,4-benzoquinone + S-Adenosyl-L-methionine <=> Ubiquinone + S-Adenosyl-L-homocysteine (R08781, EC 2.1.1.64). Catalysed by polyprenyldihydroxybenzoate methyltransferase / 3-demethylubiquinol 3-O-methyltransferase: 120649130, 120670471, 120687479, 120702650.

Ascorbate biosynthesis, animals, glucose-1P => ascorbate (module M00129, partly present)
1) D-Glucose 1-phosphate => UDP-glucose. UTP + D-Glucose 1-phosphate <=> Diphosphate + UDP-glucose (R00289, EC 2.7.7.9). Catalysed by UTP--glucose-1-phosphate uridylyltransferase: 120654439, 120658332, 120686340, 120699599.
2) UDP-glucose => UDP-glucuronate. UDP-glucose + H2O + 2 NAD+ <=> UDP-glucuronate + 2 NADH + 2 H+ (R00286, EC 1.1.1.22). Catalysed by UDPglucose 6-dehydrogenase: 120646890, 120649708, 120678463, 120688499, 120690048, 120692779.
3) UDP-glucuronate => beta-D-Glucuronoside. Reaction R01383. No gene is listed for this step.
4) beta-D-Glucuronoside => D-Glucuronate. Reaction R01478. No gene is listed for this step.
5) D-Glucuronate => L-Gulonate. L-Gulonate + NADP+ <=> D-Glucuronate + NADPH + H+ (R01481, EC 1.1.1.2). Catalysed by alcohol dehydrogenase (NADP+): 120665272, 120665273, 120667680, 120672526, 120673108, 120673109, 120698377, 120698478, 120698479, 120708649, 120708651, 120708653.
6) L-Gulonate => L-Gulono-1,4-lactone. Reaction R02933. No gene is listed for this step.
7) L-Gulono-1,4-lactone => Ascorbate. L-Gulono-1,4-lactone + Oxygen <=> L-xylo-Hexulonolactone + Hydrogen peroxide (R03184, EC 1.1.3.8). Catalysed by L-gulonolactone oxidase: 120648401, 120655450, 120667685, 120678572, 120678668, 120679522, 120693536, 120698286, 120707520, 120711194, 120712184, 120712304. Then: Ascorbate <=> L-xylo-Hexulonolactone (R00647). Non-enzymatic. Alternatively: L-Gulono-1,4-lactone + Oxygen <=> Ascorbate + Hydrogen peroxide (R10053, EC 1.1.3.8). Catalysed by L-gulonolactone oxidase: 120648401, 120655450, 120667685, 120678572, 120678668, 120679522, 120693536, 120698286, 120707520, 120711194, 120712184, 120712304.

Pantothenate biosynthesis, valine/L-aspartate => pantothenate (module M00119, partly present)
1) L-Valine <=> 3-Methyl-2-oxobutanoic acid. L-Valine + 2-Oxoglutarate <=> 3-Methyl-2-oxobutanoic acid + L-Glutamate (R01214, EC 2.6.1.42). Catalysed by branched-chain amino acid aminotransferase: 120641412, 120646774, 120647627, 120651185, 120651771, 120680697, 120688481, 120689765, 120690563, 120693904.
2) 3-Methyl-2-oxobutanoic acid => 2-Dehydropantoate. 5,10-Methylenetetrahydrofolate + 3-Methyl-2-oxobutanoic acid + H2O <=> Tetrahydrofolate + 2-Dehydropantoate (R01226, EC 2.1.2.11). Catalysed by 3-methyl-2-oxobutanoate hydroxymethyltransferase: 120672810, 120705533.
3) 2-Dehydropantoate => (R)-Pantoate. Reaction R02472. No gene is listed for this step.
4) New starting compound: L-Aspartate => beta-Alanine. Reaction R00489. No gene is listed for this step.
5) (R)-Pantoate + beta-Alanine => Pantothenate. ATP + (R)-Pantoate + beta-Alanine <=> AMP + Diphosphate + Pantothenate (R02473, EC 6.3.2.1). Catalysed by pantoate--beta-alanine ligase: 120687420.

C1-unit interconversion, prokaryotes (module M00140, partly present)
1) Tetrahydrofolate => 5,10-Methylenetetrahydrofolate. 5,10-Methylenetetrahydrofolate + Glycine + H2O <=> Tetrahydrofolate + L-Serine (R00945, EC 2.1.2.1). Catalysed by glycine hydroxymethyltransferase: 120649829, 120672564, 120673746, 120692176, 120699310, 120706680, 120706692, 120708830.
2) 5,10-Methylenetetrahydrofolate <=> 5,10-Methenyltetrahydrofolate. Reaction R01220. No gene is listed for this step.
3) 5,10-Methenyltetrahydrofolate <=> 10-Formyltetrahydrofolate. Reaction R01655. No gene is listed for this step.
4) 10-Formyltetrahydrofolate => Tetrahydrofolate. Tetrahydrofolate + Formate + ATP <=> ADP + Orthophosphate + 10-Formyltetrahydrofolate (R00943, EC 6.3.4.3). Catalysed by formate--tetrahydrofolate ligase: 120671955, 120680606.

Further reactions
2-Oxo-3-hydroxy-4-phosphobutanoate <=> O-Phospho-4-hydroxy-L-threonine. O-Phospho-4-hydroxy-L-threonine + 2-Oxoglutarate <=> 2-Oxo-3-hydroxy-4-phosphobutanoate + L-Glutamate (R05085, EC 2.6.1.52). Catalysed by phosphoserine aminotransferase: 120647251, 120691352.
Pyridoxine phosphate => Pyridoxal phosphate. Pyridoxine phosphate + Oxygen <=> Hydrogen peroxide + Pyridoxal phosphate (R00278, EC 1.4.3.5). Catalysed by pyridoxamine 5'-phosphate oxidase: 120647565, 120687325.
L-Glutamine => Carbamoyl phosphate. 2 ATP + L-Glutamine + HCO3- + H2O <=> 2 ADP + Orthophosphate + L-Glutamate + Carbamoyl phosphate (R00575, EC 6.3.5.5). Catalysed by carbamoyl-phosphate synthase large subunit: 120676624, 120709600; carbamoyl-phosphate synthase small subunit: 120649728, 120656973.
Carbamoyl phosphate => N-Carbamoyl-L-aspartate. Carbamoyl phosphate + L-Aspartate <=> Orthophosphate + N-Carbamoyl-L-aspartate (R01397, EC 2.1.3.2). Catalysed by aspartate carbamoyltransferase catalytic subunit: 120679407, 120711948.
N-Carbamoyl-L-aspartate => (S)-Dihydroorotate. (S)-Dihydroorotate + H2O <=> N-Carbamoyl-L-aspartate (R01993, EC 3.5.2.3). Catalysed by dihydroorotase: 120672679, 120708029.
(S)-Dihydroorotate => Orotate. (S)-Dihydroorotate + Quinone <=> Orotate + Hydroquinone (R01868, EC 1.3.5.2). Catalysed by dihydroorotate dehydrogenase: 120642108, 120683035.
Orotate + 5-Phospho-alpha-D-ribose 1-diphosphate => Orotidine 5'-phosphate. Orotidine 5'-phosphate + Diphosphate <=> Orotate + 5-Phospho-alpha-D-ribose 1-diphosphate (R01870, EC 2.4.2.10). Catalysed by uridine monophosphate synthetase: 120673561, 120673562, 120709260.
Orotidine 5'-phosphate => UMP. Orotidine 5'-phosphate <=> UMP + CO2 (R00965, EC 4.1.1.23). Catalysed by uridine monophosphate synthetase: 120673561, 120673562, 120709260.
3-Aminopropanal => beta-Alanine. 3-Aminopropanal + NAD+ + H2O <=> beta-Alanine + NADH + H+ (R00904, EC 1.2.1.3). Catalysed by aldehyde dehydrogenase (NAD+): 120640655, 120641383, 120643849, 120656625, 120657119, 120669652, 120682871, 120685688, 120696860, 120703420, 120710971.
8-Amino-7-(carboxyamino)nonanoate => Dethiobiotin. 8-Amino-7-(carboxyamino)nonanoate + ATP <=> Dethiobiotin + ADP + Orthophosphate (R12934, EC 6.3.3.3). Catalysed by bifunctional dethiobiotin synthetase / spermidine---8-amino-7-oxononanoate transaminase: 120678685, 120711920.
D-Ribose 5-phosphate + D-Glyceraldehyde 3-phosphate + L-Glutamine => Pyridoxal phosphate. D-Ribose 5-phosphate + D-Glyceraldehyde 3-phosphate + L-Glutamine <=> Pyridoxal phosphate + L-Glutamate + 3 H2O + Orthophosphate (R10089, EC 4.3.3.6). Catalysed by pyridoxal 5'-phosphate synthase pdxS subunit: 120645331, 120659653, 120685277, 120687270; pyridoxal 5'-phosphate synthase pdxT subunit: 120654552, 120711832.
Chorismate => 4-Amino-4-deoxychorismate. Chorismate + L-Glutamine <=> 4-Amino-4-deoxychorismate + L-Glutamate (R01716, EC 2.6.1.85). Catalysed by para-aminobenzoate synthetase: 120668680, 120704376.
4-Amino-4-deoxychorismate => 4-Aminobenzoate. 4-Amino-4-deoxychorismate <=> 4-Aminobenzoate + Pyruvate (R05553, EC 4.1.3.38). Catalysed by 4-amino-4-deoxychorismate lyase: 120674105, 120694407, 120697043, 120697436.
Phylloquinone => Phylloquinol. Phylloquinone + NADH + H+ <=> Phylloquinol + NAD+ (R03816, EC 1.6.5.2). Catalysed by NAD(P)H dehydrogenase (quinone): 120650982, 120658808, 120659187, 120659939, 120660309, 120665014, 120673396, 120691106, 120698222, 120708302.
Heme => Heme O. Heme + H2O + trans,trans-Farnesyl diphosphate <=> Heme O + Diphosphate (R07411, EC 2.5.1.141). Catalysed by heme o synthase: 120673680, 120707068.
Heme O => Heme A. Heme O + H2O + 2 Acceptor <=> Heme A + 2 Reduced acceptor (R07412, EC 1.17.99.9). Catalysed by heme a synthase: 120665632, 120677755, 120713673.
GTP => 7,8-Dihydroneopterin 3'-triphosphate. GTP + H2O <=> 7,8-Dihydroneopterin 3'-triphosphate + Formate (R00424, EC 3.5.4.16). Catalysed by GTP cyclohydrolase IA: 120642074, 120681988.
4-Methyl-5-(2-phosphooxyethyl)thiazole + 4-Amino-5-hydroxymethyl-2-methylpyrimidine diphosphate => Thiamin monophosphate. 4-Amino-5-hydroxymethyl-2-methylpyrimidine diphosphate + 4-Methyl-5-(2-phosphooxyethyl)thiazole <=> Diphosphate + Thiamin monophosphate (R03223, EC 2.5.1.3). Catalysed by hydroxymethylpyrimidine kinase / phosphomethylpyrimidine kinase / thiamine-phosphate diphosphorylase: 120666616, 120696913.
Menaquinone => Menaquinol. Menaquinone + H+ + NADH <=> Menaquinol + NAD+ (R02964, EC 1.6.5.2). Catalysed by NAD(P)H dehydrogenase (quinone): 120650982, 120658808, 120659187, 120659939, 120660309, 120665014, 120673396, 120691106, 120698222, 120708302.
NAD+ => NADP+. ATP + NAD+ <=> ADP + NADP+ (R00104, EC 2.7.1.23). Catalysed by NAD+ kinase: 120643856, 120660436, 120665639, 120674011, 120677207, 120685701, 120709292.
Dihydrofolate <=> Folate. Dihydrofolate + NAD+ <=> Folate + NADH + H+ (R02235, EC 1.5.1.3). Catalysed by dihydrofolate reductase / thymidylate synthase: 120644352, 120670599, 120685347.
Folate => Tetrahydrofolate. Tetrahydrofolate + 2 NAD+ <=> Folate + 2 NADH + 2 H+ (R00937, EC 1.5.1.3). Catalysed by dihydrofolate reductase / thymidylate synthase: 120644352, 120670599, 120685347.
Tetrahydrofolate <=> THF-L-glutamate. ATP + Tetrahydrofolate + L-Glutamate <=> ADP + Orthophosphate + THF-L-glutamate (R00942, EC 6.3.2.17). Catalysed by folylpolyglutamate synthase: 120647596, 120650592, 120688030, 120688833.
Folate => Tetrahydrofolate. Tetrahydrofolate + 2 NADP+ <=> Folate + 2 NADPH + 2 H+ (R00940, EC 1.5.1.3). Catalysed by dihydrofolate reductase / thymidylate synthase: 120644352, 120670599, 120685347.
Dihydrofolate <=> Folate. Dihydrofolate + NADP+ <=> Folate + NADPH + H+ (R02236, EC 1.5.1.3). Catalysed by dihydrofolate reductase / thymidylate synthase: 120644352, 120670599, 120685347.
UDP-glucuronate <=> UDP-D-galacturonate (R01385, EC 5.1.3.6). Catalysed by UDP-glucuronate 4-epimerase: 120644595, 120653003, 120657444, 120661158, 120668903, 120679954, 120680182, 120680241, 120691086, 120695777, 120702857, 120712937.
4-Amino-5-hydroxymethyl-2-methylpyrimidine => 4-Amino-2-methyl-5-(phosphooxymethyl)pyrimidine. ATP + 4-Amino-5-hydroxymethyl-2-methylpyrimidine <=> ADP + 4-Amino-2-methyl-5-(phosphooxymethyl)pyrimidine (R03471, EC 2.7.1.49). Catalysed by hydroxymethylpyrimidine kinase / phosphomethylpyrimidine kinase / thiamine-phosphate diphosphorylase: 120666616, 120696913.
5-(2-Hydroxyethyl)-4-methylthiazole => 4-Methyl-5-(2-phosphooxyethyl)thiazole. ATP + 5-(2-Hydroxyethyl)-4-methylthiazole <=> ADP + 4-Methyl-5-(2-phosphooxyethyl)thiazole (R04448, EC 2.7.1.50). Catalysed by hydroxyethylthiazole kinase: 120673138, 120706904.
Enzyme N6-(dihydrolipoyl)lysine <=> Enzyme N6-(lipoyl)lysine. Enzyme N6-(dihydrolipoyl)lysine + NAD+ <=> Enzyme N6-(lipoyl)lysine + NADH + H+ (R07618, EC 1.8.1.4). Catalysed by dihydrolipoyl dehydrogenase: 120667258, 120667284, 120673181, 120674237, 120697498, 120697513, 120706801, 120706830.
Pyridoxal <=> Pyridoxal phosphate. Pyridoxal phosphate + H2O <=> Pyridoxal + Orthophosphate (R00173, EC 3.1.3.74). Catalysed by pyridoxal phosphate phosphatase PHOSPHO2: 120655146, 120672189, 120694657, 120707302.
Pyridoxal <=> Pyridoxal phosphate. ATP + Pyridoxal <=> ADP + Pyridoxal phosphate (R00174, EC 2.7.1.35). Catalysed by pyridoxine kinase: 120666841, 120700037.
L-Methionine => S-Adenosyl-L-methionine. Orthophosphate + Diphosphate + S-Adenosyl-L-methionine <=> ATP + L-Methionine + H2O (R00177, EC 2.5.1.6). Catalysed by S-adenosylmethionine synthetase: 120649628, 120664180, 120675993, 120676141, 120689955, 120697373, 120706640, 120706784.
Nicotinate => Nicotinate D-ribonucleotide. Nicotinate D-ribonucleotide + Diphosphate + ADP + Orthophosphate <=> Nicotinate + 5-Phospho-alpha-D-ribose 1-diphosphate + ATP + H2O + H+ (R01724, EC 6.3.4.21). Catalysed by nicotinate phosphoribosyltransferase: 120640986, 120649171, 120682409, 120689827.
Pyridoxine <=> Pyridoxine phosphate. ATP + Pyridoxine <=> ADP + Pyridoxine phosphate (R01909, EC 2.7.1.35). Catalysed by pyridoxine kinase: 120666841, 120700037.
Pyridoxine <=> Pyridoxine phosphate. Pyridoxine + Orthophosphate <=> Pyridoxine phosphate + H2O (R01911, EC 3.1.3.74). Catalysed by pyridoxal phosphate phosphatase PHOSPHO2: 120655146, 120672189, 120694657, 120707302.
3-(4-Hydroxyphenyl)pyruvate => Homogentisate. 3-(4-Hydroxyphenyl)pyruvate + Oxygen <=> Homogentisate + CO2 (R02521, EC 1.13.11.27). Catalysed by 4-hydroxyphenylpyruvate dioxygenase: 120654754, 120662988.
L-Cysteine => [Enzyme]-S-sulfanylcysteine. [Enzyme]-cysteine + L-Cysteine <=> [Enzyme]-S-sulfanylcysteine + L-Alanine (R07460, EC 2.8.1.7). Catalysed by cysteine desulfurase: 120660412, 120668606, 120676563, 120704328.
THF-polyglutamate <=> THF-polyglutamate. ATP + THF-polyglutamate(n) + L-Glutamate <=> ADP + Orthophosphate + THF-polyglutamate(n+1) (R04241, EC 6.3.2.17). Catalysed by folylpolyglutamate synthase: 120647596, 120650592, 120688030, 120688833.
THF-polyglutamate => Tetrahydrofolate. THF-polyglutamate + (n-1) H2O <=> Tetrahydrofolate + (n-1) L-Glutamate (R04242, EC 3.4.19.9). Catalysed by gamma-glutamyl hydrolase: 120644125, 120664914, 120688409, 120698113.

Modules complete in this genome
Tocopherol/tocotorienol biosynthesis, homogentisate + phytyl/geranylgeranyl-PP => tocopherol/tocotorienol (M00112)
Riboflavin biosynthesis, plants and bacteria, GTP => riboflavin/FMN/FAD (M00125)
Tetrahydrofolate biosynthesis, GTP => THF (M00126)
Adenine ribonucleotide biosynthesis, IMP => ADP,ATP (M00049)
Pyrimidine ribonucleotide biosynthesis, UMP => UDP/UTP,CDP/CTP (M00052)
Ascorbate biosynthesis, plants, fructose-6P => ascorbate (M00114)
NAD biosynthesis, aspartate => quinolinate => NAD (M00115)
Glutathione biosynthesis, glutamate => glutathione (M00118)
Coenzyme A biosynthesis, pantothenate => CoA (M00120)
Heme biosynthesis, plants and bacteria, glutamate => heme (M00121)
Biotin biosynthesis, pimeloyl-ACP/CoA => biotin (M00123)
Lipoic acid biosynthesis, plants and bacteria, octanoyl-ACP => dihydrolipoyl-E2/H (M00881)
Lipoic acid biosynthesis, eukaryotes, octanoyl-ACP => dihydrolipoyl-H (M00882)
Molybdenum cofactor biosynthesis, GTP => molybdenum cofactor (M00880)
Phylloquinone biosynthesis, chorismate (+ phytyl-PP) => phylloquinol (M00932)
Plastoquinone biosynthesis, homogentisate + solanesyl-PP => plastoquinol (M00933)
Pyridoxal phosphate biosynthesis, R5P + glyceraldehyde-3P + glutamine => pyridoxal-P (M00916)
Thiamine biosynthesis, plants, AIR (+ NAD+) => TMP/thiamine/TPP (M00897)
